Xenobiotics metabolism in Bacillus cereus VD045
Subsystem of AGORA2 Bacillus cereus VD045, a genome-scale metabolic model of Bacillus cereus VD045, version 2.01. It holds 42 reactions and 55 genes.

1. alcophosphamide:NAD+ oxidoreductase
   Aldophosphamide + H+ + NADH ⇌ Alcophosphamide + NAD+  (cytosol)
   Genes: IIE_RS13715 or WP_000438846.1 or WP_000644514.1 or IIE_RS02940 or WP_001214235.1 or IIE_RS11845 or WP_000645274.1

2. benzene-1,4-dicarboxylate, NADH:oxygen oxidoreductase
   1,4-Benzenedicarboxylic acid + H+ + NADH + O2 → (3S,4R)-3,4-Dihydroxycyclohexa-1,5-diene-1,4-dicarboxylate + NAD+  (cytosol)
   Genes: WP_000947315.1

3. 2-carboxybenzaldehyde dehydrogenase
   H2O + NAD+ + o-Formylbenzoic acid ⇌ 2 H+ + NADH + Phthalate  (cytosol)
   Genes: IIE_RS12995 or IIE_RS06195 or WP_000414847.1 or WP_000591712.1

4. Cycloeucalenol lyase (cyclopropane-decyclizing)
   Cycloeucalenol ⇌ Obtusifoliol  (cytosol)
   Genes: WP_000216673.1

5. Cyclohexylamine:oxygen oxidoreductase (deaminating)
   Cyclohexylamine + H2O + O2 → Cyclohexanone + Hydrogen peroxide + Ammonium  (cytosol)
   Genes: IIE_RS02640 or WP_001138531.1

6. cyclohexane-1,2-dione acylhydrolase (decyclizing)
   6-Oxohexanoate + H+ ⇌ Cyclohexan-1,2-dione + H2O  (cytosol)
   Genes: WP_000674002.1 or IIE_RS29835

7. Acetyl-CoA:chloramphenicol O3-acetyltransferase
   Acetyl-CoA + Chloramphenicol ⇌ Chloramphenicol 3-acetate + CoA  (cytosol)
   Genes: WP_001167640.1 or IIE_RS00875

8. cis-3-Chloro-2-propene-1-ol:NAD+ oxidoreductase
   cis-3-Chloro-2-propene-1-ol + NAD+ ⇌ cis-3-Chloroallyl aldehyde + H+ + NADH  (cytosol)
   Genes: WP_000438846.1 or IIE_RS02940 or WP_000644514.1 or IIE_RS13715 or WP_000645274.1 or WP_001214235.1 or IIE_RS11845

9. Cyromazine hydrolase
   Cyclopropylmelamine + H2O + H+ ⇌ N-Cyclopropylammeline + Ammonium  (cytosol)
   Genes: IIE_RS03155

10. N-Cyclopropylammeline Hydrolase
   N-Cyclopropylammeline + H2O + H+ ⇌ N-Cyclopropylammelide + Ammonium  (cytosol)
   Genes: IIE_RS03155

11. N-Cyclopropylammelide Hydrolase
   N-Cyclopropylammelide + H2O + H+ ⇌ Cyanuric acid + Cyclopropylamine  (cytosol)
   Genes: IIE_RS03155

12. Cephalosporin-C acetylhdrolase
   Cephalosporin C + H2O ⇌ Acetate + Deacetylcephalosporin C + H+  (cytosol)
   Genes: WP_000758830.1

13. Malonyl-CoA:3,4-dichloroaniline N-malonyltransferase
   3,4-Dichloroaniline + Malonyl-CoA ⇌ N-(3,4-Dichlorophenyl)-malonamate + CoA  (cytosol)
   Genes: WP_000954717.1 or WP_000129185.1 or IIE_RS11510 or IIE_RS07830 or WP_000988903.1

14. Dichloromethane chloride-lyase (chloride-hydrolysing)
   Dichloromethane + H2O ⇌ 2 Hydrochloric Acid + formaldehyde  (cytosol)
   Genes: IIE_RS18795

15. formaldehyde:NAD+ oxidoreductase (mycothiol-formylating)
   formaldehyde + Mycothiol + NAD+ ⇌ H+ + NADH + S-Formylmycothiol  (cytosol)
   Genes: IIE_RS12995 or WP_000414847.1 or IIE_RS06195 or WP_000591712.1

16. 5,6-dihydro-5-fluorouracil amidohydrolase
   5,6-Dihydro-5-fluorouracil + H2O ⇌ alpha-Fluoro-beta-ureidopropionic acid + H+  (cytosol)
   Genes: IIE_RS09130 or IIE_RS25555 or IIE_RS13865 or IIE_RS08035

17. 5-deoxy-5-fluorocytidine aminohydrolase
   5-Deoxy-5-fluorocytidine + H2O + H+ ⇌ 5-Deoxy-5-fluorouridine + Ammonium  (cytosol)
   Genes: IIE_RS03895

18. S-adenosyl-L-methionine:erythromycin-D 3-O-methyltransferase
   S-Adenosyl-L-homocysteine + Erythromycin B + H+ ⇌ S-Adenosyl-L-methionine + Erythromycin D  (cytosol)
   Genes: WP_000444381.1 or IIE_RS18745

19. S-adenosyl-L-methionine:erythromycin-C 3-O-methyltransferase
   S-Adenosyl-L-homocysteine + Erythromycin A + H+ ⇌ S-Adenosyl-L-methionine + Erythromycin C  (cytosol)
   Genes: IIE_RS18745 or WP_000444381.1

20. ATP:5-fluorodeoxyuridine 5-phosphotransferase
   5-Fluorodeoxyuridine + ATP ⇌ 5-Fluorodeoxyuridine monophosphate + ADP  (cytosol)
   Genes: WP_000380499.1

21. 5-fluorouridine monophosphate:diphosphate phospho-alpha-D-ribosyl-transferase
   5-Fluorouracil + H+ + 5-Phospho-alpha-D-ribose 1-diphosphate ⇌ 5-Fluorouridine monophosphate + Diphosphate  (cytosol)
   Genes: IIE_RS27740 or WP_000879025.1

22. ATP:guanidinoethyyl-methyl-phosphate phosphotransferase
   ATP + Guanidinoethyl methyl phosphate ⇌ ADP + H+ + N-Phosphoguanidinoethyl methyl phosphate  (cytosol)
   Genes: IIE_RS04870

23. 2-hydroxybiphenyl-2-sulfinate sulfohydrolase
   H2O + 2-(2-Hydroxyphenyl)benzenesulfinate ⇌ 2-Hydroxybiphenyl + H+ + Sulfite  (cytosol)
   Genes: WP_001044710.1 or WP_002164440.1 or IIE_RS04760

24. Trichloroethanol:NAD+ Oxidoreductase, EC 1.1.1.1
   Chloral Hydrate + H+ + NADH → Trichloroethanol + H2O + NAD+  (cytosol)
   Genes: IIE_RS11845 or WP_001214235.1 or WP_000645274.1 or IIE_RS13715 or WP_000644514.1 or IIE_RS02940 or WP_000438846.1
   KEGG R07105

25. 4-Hydroxymethylsalicylaldehyde: NAD+ Oxidoreductase
   2-Hydroxy-4-hydroxymethyl-benzaldehyde + H2O + NAD+ ⇌ 4-Hydroxymethylsalicylate + 2 H+ + NADH  (cytosol)
   Genes: IIE_RS12995 or WP_000591712.1 or IIE_RS06195 or WP_000414847.1

26. 1-Hydroxy-2-naphthaldehyde: NAD+ Oxidoreductase
   1-Hydroxy-2-naphthaldehyde + H2O + NAD+ ⇌ 1-Hydroxy-2-naphthoate + 2 H+ + NADH  (cytosol)
   Genes: WP_000591712.1 or WP_000414847.1 or IIE_RS06195 or IIE_RS12995

27. 4-hydroxy-5-phenyltetrahydro-1,3-oxazin-2-one:NAD+ oxidoreductase
   4-Hydroxy-5-phenyltetrahydro-1,3-oxazin-2-one + NAD+ ⇌ 5-Phenyl-1,3-oxazinane-2,4-dione + H+ + NADH  (cytosol)
   Genes: WP_000645274.1 or IIE_RS11845 or WP_001214235.1 or WP_000644514.1 or IIE_RS02940 or WP_000438846.1 or IIE_RS13715

28. Isopenicillin N epimerase?è
   Isopenicillin N ⇌ Penicillin N  (cytosol)
   Genes: WP_001025560.1 or WP_000868683.1

29. ATP:5-methyldeoxycytidine-5-phosphate phosphotransferase
   ATP + Deoxy-5-methylcytidylate ⇌ 5-Methyldeoxycytidine diphosphate + ADP  (cytosol)
   Genes: WP_000042668.1 or WP_001248059.1

30. 3-Methylsalicylaldehyde: NAD+ Oxidoreductase
   H2O + 2-Hydroxy-3-methylbenzaldehyde + NAD+ ⇌ 3-Methylsalicylate + 2 H+ + NADH  (cytosol)
   Genes: IIE_RS12995 or WP_000591712.1 or IIE_RS06195 or WP_000414847.1

31. 6-mercaptopurin:oxygen oxidoreductase
   Thiopurine + 2 H2O + 2 O2 → 6-Thiourate + 2 Hydrogen peroxide  (cytosol)
   Genes: WP_000940069.1

32. 1-Naphthaldehyde: NAD+ Oxidoreductase
   1-Naphthaldehyde + H2O + NAD+ ⇌ alpha-Naphthoic acid + 2 H+ + NADH  (cytosol)
   Genes: IIE_RS06195 or WP_000414847.1 or WP_000591712.1 or IIE_RS12995

33. 2-Naphthaldehyde: NAD+ Oxidoreductase
   2-Naphthaldehyde + H2O + NAD+ ⇌ beta-Naphthoic acid + 2 H+ + NADH  (cytosol)
   Genes: WP_000414847.1 or IIE_RS06195 or WP_000591712.1 or IIE_RS12995

34. Penicillin hydrolase
   H2O + Penicillin ⇌ H+ + Penicilloic acid  (cytosol)
   Genes: IIE_RS09130 or IIE_RS25555 or IIE_RS13865 or IIE_RS08035

35. Penicillin G Hydrolase
   H2O + Penicillin G → Benzylpenicilloic acid + H+  (cytosol)
   Genes: IIE_RS09130 or IIE_RS13865 or IIE_RS25555 or IIE_RS08035

36. Paraoxon Hydrolase
   H2O + Paraoxon ⇌ 4-nitrophenolate + Diethylphosphoric acid + H+  (cytosol)
   Genes: WP_000687395.1 or IIE_RS18205

37. Parathion Hydrolase
   H2O + Parathion ⇌ 4-nitrophenolate + Diethylthiophosphoric acid + H+  (cytosol)
   Genes: WP_000687395.1 or IIE_RS18205

38. 2-phenyl-1,3-propanediol monocarbamate:NAD+ oxidoreductase
   2-Phenyl-1,3-propanediol monocarbamate + NAD+ ⇌ 3-Carbamoyl-2-phenylpropionaldehyde + H+ + NADH  (cytosol)
   Genes: WP_000438846.1 or WP_000644514.1 or IIE_RS02940 or IIE_RS13715 or WP_000645274.1 or WP_001214235.1 or IIE_RS11845

39. ATP:streptomycin 6-phosphotransferase
   ATP + Streptomycin ⇌ ADP + Streptomycin 6-phosphate  (cytosol)
   Genes: IIE_RS24060 or IIE_RS24065

40. trans-3-Chloro-2-propene-1-ol:NAD+ oxidoreductase
   NAD+ + trans-3-Chloro-2-propene-1-ol ⇌ H+ + NADH + trans-3-Chloroallyl aldehyde  (cytosol)
   Genes: IIE_RS13715 or WP_000644514.1 or IIE_RS02940 or WP_000438846.1 or IIE_RS11845 or WP_001214235.1 or WP_000645274.1

41. 6-thioinosine 5-monophosphate:NAD+ oxidoreductase
   6-Thioinosine 5-monophosphate + H2O + NAD+ ⇌ 6-Thioxanthine 5-monophosphate + H+ + NADH  (cytosol)
   Genes: WP_000264088.1

42. ATP:viomycin O-phosphotransferase
   ATP + Viomycin ⇌ ADP + H+ + O-Phosphoviomycin  (cytosol)
   Genes: WP_000977679.1 or WP_000715464.1 or IIE_RS03285 or WP_000085781.1